Lysine degradation in Moraxella catarrhalis
Subsystem of 480.345 (emmamglass/Bacterial_Pathogens_GENRE_Database), a genome-scale metabolic model of Moraxella catarrhalis. It holds 4 reactions and 4 genes.
The model file names no subsystems; reactions are grouped by the subsystem or pathway that their identifiers have in BiGG, VMH, KEGG or MetaCyc, so a group may be only a fragment of its pathway.
Gene identifiers with a prefix, such as mcs:DR90_11, appear to be sequence matches in KEGG and can belong to other species.

1. 2-oxoacid dehydrogenase family protein, EC 2.3.1.61
   Dihydrolipoamide + Glutaryl-CoA ⇌ S-Glutaryldihydrolipoamide-E + CoA + H+  (cytosol)
   Genes: mcs:DR90_11

2. 2-Oxoglutarate Dehydrogenase E1 Component, Putative / Oxoglutarate Decarboxylase, Putative / Alpha-Ketoglutaric Dehydrogenase, Putative, EC 1.2.4.2
   2-Oxoadipate + Lipoamide ⇌ CO2 + S-Glutaryldihydrolipoamide-E  (cytosol)
   Genes: mct:MCR_0071

3. L-Lysine 2,3-aminomutase, EC 5.4.3.2
   L-Lysine ⇌ L-beta-Lysine  (cytosol)
   Genes: tgr:Tgr7_1231

4. glutarate-semialdehyde:NAD+ oxidoreductase, EC 1.2.1.20
   5-Oxopentanoate + H2O + NAD ⇌ Glutarate + NADH + 2 H+  (cytosol)
   Genes: mcat:MC25239_00801